AGORA2 Staphylococcus aureus CA 347, a genome-scale metabolic model of Staphylococcus aureus CA 347: subsystems with one or two reactions

- 1-Hydroxy-2-naphthoate + 2 proton + Nicotinamide adenine dinucleotide - reduced + O2 => 1,2-Naphthalenediol + Carbon dioxide + Water + Nicotinamide adenine dinucleotide in the cytosol. Salicylate hydroxylase (EC 1.14.13.1), encoded by CA347_RS12340.
- proton + Nicotinamide adenine dinucleotide - reduced + O2 + Salicylic acid, o-Hydroxybenzoic acid => Catechol + Carbon dioxide + Water + Nicotinamide adenine dinucleotide in the cytosol. salicylate,NADH:oxygen oxidoreductase (1-hydroxylating, decarboxylating) (EC 1.14.13.1), encoded by CA347_RS12340.
Subsystem: Polycyclic aromatic hydrocarbon degradation

- 2-Hydroxymuconate <=> 4-Oxalocrotonate in the cytosol. 4-oxalocrotonate tautomerase (EC 5.3.2.6), encoded by CA347_RS06690.
Subsystem: Benzoate degradation

- 4-nitrophenyl phosphate(2-) + Water => proton + hydrogenphosphate + 4-Hydroxynitrobenzene, p-Nitrophenol in the cytosol. 4-Nitrophenyl phosphate phosphohydrolase (EC 3.1.3.1, 3.1.3.2, 3.1.3.41), encoded by CA347_RS14060.
- Benzamide + Water => benzoate + Ammonium in the cytosol. Acylamide aminohydrolase (EC 3.5.1.4), encoded by CA347_RS10865.
Subsystem: Aminobenzoate degradation

- formaldehyde + D-ribulose 5-phosphate(2-) <=> D-arabino-6-Phospho-hex-3-ulose in the cytosol. D-arabino-3-Hexulose 6-phosphate formaldehyde-lyase (EC 4.1.2.43), encoded by CA347_RS02965.
- D-arabino-6-Phospho-hex-3-ulose <=> D-Fructose 6-phosphate in the cytosol. 6-phospho-3-hexuloisomerase (EC 5.3.1.27), encoded by CA347_RS02970.
Subsystem: Methane metabolism

- 4 proton [cytosol] + 0.5 O2 [cytosol] + Ubiquinol-8 [cytosol] => Water [cytosol] + 4 proton [extracellular space] + Ubiquinone-8 [cytosol]. Cytochrome Cbb3 oxidase (Ubiquinol) (EC 1.10.3.10), encoded by 1323661.3.947_10.peg or 1323661.3.948_9.peg or 1323661.3.949_11.peg or 1323661.3.950_12.peg.
- Water + Diphosphate => proton + 2 hydrogenphosphate in the cytosol. Inorganic Diphosphatase (EC 3.6.1.1), encoded by CA347_RS10370.
Subsystem: Oxidative phosphorylation

- L-Glutamyl-tRNA(Glu) + proton + Nicotinamide adenine dinucleotide phosphate - reduced => L-Glutamate 1-semialdehyde + Nicotinamide adenine dinucleotide phosphate + tRNA (Glu) in the cytosol. glutamyl-tRNA reductase (EC 1.2.1.70), encoded by CA347_RS08595.
- ATP + L-glutamate + tRNA (Glu) => AMP + L-Glutamyl-tRNA(Glu) + Diphosphate in the cytosol. Glutamyl-tRNA synthetase (EC 6.1.1.17), encoded by CA347_RS02755.
Subsystem: tRNA Charging

- Carbon dioxide + Water <=> proton + Bicarbonate in the cytosol. Carboxylic Acid Dissociation (EC 4.2.1.1), no gene assigned.
Subsystem: Miscellaneous

- Water + selenomethionine <=> 2-Oxobutanoate + Methaneselenol + Ammonium in the cytosol. Cystathionine Gamma-Lyase (EC 4.4.1.1), encoded by 1323661.3.450.peg.
Subsystem: Selenoamino acid metabolism

- Water + Isochorismate => 2,3-Dihydro-2,3-dihydroxybenzoate + Pyruvate in the cytosol. isochorismatase (EC 3.3.2.1), encoded by CA347_RS14155.
Subsystem: Biosynthesis of siderophore group nonribosomal peptides

- Nicotinamide adenine dinucleotide - reduced + 2 Nitric oxide + 2 O2 => proton + Nicotinamide adenine dinucleotide + 2 Nitrate in the cytosol. nitric oxide dioxygenase (EC 1.14.12.17), encoded by 1323661.3.242_87.peg.
- Nicotinamide adenine dinucleotide phosphate - reduced + 2 Nitric oxide + 2 O2 => proton + Nicotinamide adenine dinucleotide phosphate + 2 Nitrate in the cytosol. nitric oxide dioxygenase (EC 1.14.12.17), encoded by 1323661.3.242_87.peg.
Subsystem: Nitrogen metabolism

- ATP + Lipoate <=> lipoyl-AMP(1-) + Diphosphate in the cytosol. RE1944 (EC 2.3.1.65), encoded by CA347_RS04850 or CA347_RS01730.
Subsystem: Lipoate metabolism

- 5 proton + 3 Nicotinamide adenine dinucleotide phosphate - reduced + Sulfite => 3 Water + Hydrogen sulfide + 3 Nicotinamide adenine dinucleotide phosphate in the cytosol. sulfite reductase (NADPH2) (EC 1.8.1.2), encoded by 1323661.3.2610_15.peg.
- proton + Nicotinamide adenine dinucleotide phosphate - reduced + Oxidized thioredoxin <=> Nicotinamide adenine dinucleotide phosphate + Reduced thioredoxin in the cytosol. Thioredoxin reductase (EC 1.8.1.9), encoded by CA347_RS07300 or CA347_RS12700 or CA347_RS03995.
Subsystem: Sulfur metabolism

- Water + Peptide-L-methionine + Oxidized thioredoxin <=> Peptide-L-methionine (R)-S-oxide + Reduced thioredoxin in the cytosol. Peptide-methionine thioredoxin-disulfide S-oxidoreductase, encoded by CA347_RS07005.
Subsystem: Others